One subsystem of 1579.0 (lanl/friendlyNets), a genome-scale metabolic model of Lactobacillus acidophilus: 3 reactions and 3 genes.
The model file names no subsystems; reactions are grouped by the subsystem or pathway that their identifiers have in BiGG, VMH, KEGG or MetaCyc, so a group may be only a fragment of its pathway.

1. Protein-N(pai)-phosphohistidine:sugar N(pai)-phosphotransferase, EC 2.7.1.69
   L-Sorbose + Protein N-pros-phosphohistidine <-> L-Sorbose 1P + Protein histidine  (cytosol)
   Genes: SO785_RS06355

2. ATP:D-fructose-1-phosphate 6-phosphotransferase, EC 2.7.1.56
   ATP + D-fructose-1-phosphate -> ADP + H+ + D-fructose-1,6-bisphosphate  (cytosol)
   Genes: pfkB

3. D-Fructose 1-phosphate D-glyceraldehyde-3-phosphate-lyase, EC 4.1.2.13
   D-fructose-1-phosphate <-> D-Glyceraldehyde + Glycerone-phosphate  (cytosol)
   Genes: fba

Genes: SO785_RS06355, pfkB, fba

Subsystem: Fructose and mannose metabolism